One subsystem of AM_model (Metcalf-Lab/GBScolonization2022), a genome-scale metabolic model of an organism or community that the file does not name: 10 reactions and 10 genes.
The model file names no subsystems; reactions are grouped by the subsystem or pathway that their identifiers have in BiGG, VMH, KEGG or MetaCyc, so a group may be only a fragment of its pathway.

1. Acetaldehyde dehydrogenase (acetylating), EC 1.2.1.10
   Acetaldehyde + CoA + NAD+ ⇌ Acetyl-CoA + H+ + NADH  (cytosol)
   Genes: WP_012420602.1

2. Phosphotransacetylase, EC 2.3.1.8
   Acetyl-CoA + Phosphate ⇌ Acetyl phosphate + CoA  (cytosol)
   Genes: WP_012420465.1

3. Acetate kinase, EC 2.7.2.15
   Acetate + ATP ⇌ Acetyl phosphate + ADP  (cytosol)

4. D-Lactaldehyde NAD+ oxidoreductase (glutathione-formylating)
   Reduced glutathione + D-Lactaldehyde + NAD+ ⇌ H+ + (R)-S-Lactoylglutathione + NADH  (cytosol)

5. D-lactate dehydrogenase, EC 1.1.1.28
   D-Lactate + NAD+ ⇌ H+ + NADH + Pyruvate  (cytosol)
   Genes: WP_012419822.1

6. Pyruvate formate lyase, EC 2.3.1.54
   CoA + Pyruvate → Acetyl-CoA + Formate  (cytosol)
   Genes: WP_012420578.1 or WP_012420579.1 or (WP_012420578.1 and WP_012420579.1)

7. Pyruvate flavodoxin oxidoreductase, EC 1.2.7.-, 1.2.7.1
   CoA + H+ + Pyruvate + Flavodoxin (oxidized) - obsolete → Acetyl-CoA + CO2 + Flavodoxin (reduced) - obsolete  (cytosol)
   Genes: WP_012420322.1

8. Pyruvate synthase
   CoA + 2 Flavodoxin semi oxidized + Pyruvate → Acetyl-CoA + CO2 + 2 Flavodoxin reduced + H+  (cytosol)
   Genes: WP_012419848.1

9. Sodium transport out via ABC system, EC 3.6.3.15, 3.6.3.7
   ATP [cytosol] + H2O [cytosol] + Sodium [cytosol] → ADP [cytosol] + H+ [cytosol] + Phosphate [cytosol] + Sodium [extracellular space]
   Genes: WP_012419065.1

10. Oxaloacetate decarboxylase, EC 4.1.1.3
   H+ + Oxaloacetate → CO2 + Pyruvate  (cytosol)
   Genes: WP_012421058.1 or (WP_012419263.1 and WP_012421058.1)

Subsystem: Pyruvate metabolism